AGORA 1.03 Oceanobacillus picturae strain S1: Vitamin B6 metabolism
Organism: Oceanobacillus picturae strain S1
8 reactions and 12 genes.

- H2O + O-Phospho-4-hydroxy-L-threonine -> 4-Hydroxy-L-threonine + phosphate in the cytosol. 4-Hydroxy-L-threonine synthase (EC 4.2.3, 4.2.3.1), encoded by g.242144.CDS.2477.
- D-Erythrose 4-phosphate + H2O + NAD+ <-> 4-Phospho-D-erythronate + 2 H+ + NADH in the cytosol. Erythrose 4-phosphate dehydrogenase (EC 1.2.1.72), encoded by g.242144.CDS.1050.
- Glyceraldehyde 3-phosphate + L-glutamine + D-ribulose 5-phosphate(2-) -> L-glutamate(1-) + 3 H2O + H+ + phosphate + Pyridoxal 5-phosphate in the cytosol. Pyridoxine biosynthesis glutamine amidotransferase, encoded by g.242144.CDS.3456 or g.242144.CDS.3717.
- ATP + Pyridoxamine -> ADP + H+ + Pyridoxamine 5-phosphate in the cytosol. Pyridoxamine Kinase (EC 2.7.1.35), encoded by g.242144.CDS.2285 or g.242144.CDS.1510.
- H2O + O2 + Pyridoxamine 5-phosphate -> Hydrogen peroxide + Ammonium + Pyridoxal 5-phosphate in the cytosol. Pyridoxamine 5-Phosphate Oxidase, encoded by g.242144.CDS.626 or g.242144.CDS.2205 or g.242144.CDS.2609 or g.242144.CDS.3191 or g.242144.CDS.2650 or g.242144.CDS.2434.
- ATP + Pyridoxal -> ADP + H+ + Pyridoxal 5-phosphate in the cytosol. Pyridoxal Kinase (EC 2.7.1.35), encoded by g.242144.CDS.2285 or g.242144.CDS.1510.
- ATP + Pyridoxine -> ADP + H+ + Pyridoxine 5-phosphate in the cytosol. Pyridoxine Kinase (EC 2.7.1.35), encoded by g.242144.CDS.1510 or g.242144.CDS.2285.
- O2 + Pyridoxine 5-phosphate -> Hydrogen peroxide + Pyridoxal 5-phosphate in the cytosol. Pyridoxine 5-Phosphate Oxidase, encoded by g.242144.CDS.2205 or g.242144.CDS.2609 or g.242144.CDS.626 or g.242144.CDS.2434 or g.242144.CDS.3191 or g.242144.CDS.2650.

Genes: g.242144.CDS.2477, g.242144.CDS.1050, g.242144.CDS.2205, g.242144.CDS.2609, g.242144.CDS.626, g.242144.CDS.2434, g.242144.CDS.3191, g.242144.CDS.2650, g.242144.CDS.3456, g.242144.CDS.3717, g.242144.CDS.2285, g.242144.CDS.1510